Alternate Carbon Metabolism in Escherichia coli (genome 562.63863)
Subsystem of BiGGr 562_63863, a genome-scale metabolic model of Escherichia coli (genome 562.63863). It holds 208 reactions and 190 genes.
The model file names no subsystems; reactions are grouped by the subsystem or pathway that their identifiers have in BiGG, VMH, KEGG or MetaCyc, so a group may be only a fragment of its pathway.

- alpha-D-ribose 1-phosphate(2-) ⇌ D-ribofuranose 5-phosphate(2-) in the cytosol. phosphopentomutase (EC 5.4.2, 5.4.2.2, 5.4.2.7), encoded by AMNPINJH_03977.
- H2O + D-ribofuranose 5-phosphate(2-) → phosphate + D-ribofuranose in the cytosol. ribose 5-phosphate phosphatase, encoded by AMNPINJH_03081 or AMNPINJH_01171 or AMNPINJH_03307 or AMNPINJH_01515 or AMNPINJH_00087.
- ATP(4-) + D-ribofuranose → ADP(3-) + hydron + D-ribofuranose 5-phosphate(2-) in the cytosol. ribokinase (EC 2.7.1.15), encoded by AMNPINJH_00008.
- ADP(3-) + propanoyl phosphate(2-) ⇌ ATP(4-) + propionate in the cytosol. Propionate kinase (EC 2.7.2.15), encoded by AMNPINJH_00696.
- ATP(4-) + D-xylulose → ADP(3-) + hydron + D-xylulose 5-phosphate(2-) in the cytosol. xylulokinase (EC 2.7.1.17), encoded by AMNPINJH_03892 or AMNPINJH_00225.
- ATP(4-) + alpha-D-galactose ⇌ ADP(3-) + alpha-D-galactose 1-phosphate(2-) + hydron in the cytosol. galactokinase (EC 2.7.1.6), encoded by AMNPINJH_03220.
- alpha-D-galactose 1-phosphate(2-) + UDP-alpha-D-glucose(2-) ⇌ D-glucopyranose 1-phosphate(2-) + UDP-alpha-D-galactose(2-) in the cytosol. UDPglucose--hexose-1-phosphate uridylyltransferase (EC 2.7.7.12), encoded by AMNPINJH_03219.
- D-glucopyranose 1-phosphate(2-) ⇌ D-glucopyranose 6-phosphate(2-) in the cytosol. phosphoglucomutase (EC 5.4.2.2, 5.4.2.5, 5.4.2.8), encoded by AMNPINJH_01171 or AMNPINJH_03293 or AMNPINJH_02544.
- D-glucopyranose 6-phosphate(2-) + UDP-alpha-D-glucose(2-) → hydron + alpha,alpha-trehalose 6-phosphate(2-) + UDP(3-) in the cytosol. alpha,alpha-trehalose-phosphate synthase (UDP-forming) (EC 2.4.1.15), encoded by AMNPINJH_01974.
- trans-cinnamate + hydron + NADH(2-) + dioxygen → (E)-3-[(5S,6R)-5,6-dihydroxycyclohexa-1,3-dienyl]acrylate + NAD(1-) in the cytosol. Cinnamate dioxygenase (EC 1.14.12.19), encoded by AMNPINJH_01278 and AMNPINJH_01282 and AMNPINJH_01280 and AMNPINJH_01281.
- (E)-3-[(5S,6R)-5,6-dihydroxycyclohexa-1,3-dienyl]acrylate + NAD(1-) → trans-caffeate + hydron + NADH(2-) in the cytosol. 2,3-dihydroxycinnamate dehydrogenase (EC 1.3.1.87), encoded by AMNPINJH_01279.
- trans-caffeate + dioxygen → hydron + 2-hydroxy-6-oxonona-2,4,7-trienedioate in the cytosol. 2,3-dihydroxycinnamate 1,2-dioxygenase (EC 1.13.11.16), encoded by AMNPINJH_03626.
- hydron + (S)-lactaldehyde + NADH(2-) ⇌ (S)-propane-1,2-diol + NAD(1-) in the cytosol. lacaldehyde reductase (S-propane-1,2-diol forming) (EC 1.1.1.77), encoded by AMNPINJH_01056.
- butanal + H2O + NAD(1-) → butyrate + 2 hydron + NADH(2-) in the cytosol. aldehyde dehydrogenase (butanal, NAD), no gene assigned.
- acetyl-CoA(4-) + butyrate → acetate + butyryl-CoA(4-) in the cytosol. Acetyl-CoA:butyrate-CoA transferase (EC 2.8.3.8), encoded by AMNPINJH_01591 and AMNPINJH_01592.
- D-glyceraldehyde + hydron + NADH(2-) ⇌ glycerol + NAD(1-) in the cytosol. alcohol dehydrogenase (glycerol) (EC 1.1.1.21, 1.1.1.72), encoded by AMNPINJH_02428 or AMNPINJH_02669.
- ATP(4-) + glycerol → ADP(3-) + sn-glycerol 3-phosphate(2-) + hydron in the cytosol. glycerol kinase (EC 2.7.1.30), encoded by AMNPINJH_04447.
- sn-glycerol 3-phosphate(2-) + H2O → glycerol + phosphate in the cytosol. glycerol-3-phosphatase (EC 3.1.3.2, 3.1.3.21), encoded by AMNPINJH_03081 or AMNPINJH_03307.
- glycerol + NAD(1-) → dihydroxyacetone + hydron + NADH(2-) in the cytosol. Glycerol dehydrogenase (EC 1.1.1.6), encoded by AMNPINJH_04427.
- dihydroxyacetone + phosphonatoenolpyruvate → glycerone phosphate(2-) + pyruvate in the cytosol. Dihydroxyacetone phosphotransferase (EC 2.7.1.121), encoded by AMNPINJH_02712 and AMNPINJH_02714 and AMNPINJH_01402 and AMNPINJH_01403 and AMNPINJH_02713.
- L-rhamnulose 1-phosphate(2-) ⇌ glycerone phosphate(2-) + (S)-lactaldehyde in the cytosol. Rhamnulose-1-phosphate aldolase (EC 4.1.2.19), encoded by AMNPINJH_04473.
- D-tagatofuranose 1,6-bisphosphate(4-) ⇌ glycerone phosphate(2-) + glyceraldehyde 3-phosphate(2-) in the cytosol. Tagatose-bisphosphate aldolase (EC 4.1.2.40), encoded by (AMNPINJH_00680 and AMNPINJH_00672) or (AMNPINJH_01718 and AMNPINJH_01717).
- sn-glycerol 3-phosphate(2-) + NADP(3-) ⇌ glycerone phosphate(2-) + hydron + NADPH(4-) in the cytosol. glycerol-3-phosphate dehydrogenase (NADP) (EC 1.1.1.94), encoded by AMNPINJH_00178.
- L-fuculose 1-phosphate(2-) ⇌ glycerone phosphate(2-) + (S)-lactaldehyde in the cytosol. L-fuculose 1-phosphate aldolase (EC 4.1.2.17), encoded by AMNPINJH_01121 or AMNPINJH_01055.
- glycerone phosphate(2-) + H2O → dihydroxyacetone + phosphate in the cytosol. alkaline phosphatase (EC 3.1.3, 3.1.3.1, 3.1.3.2), encoded by AMNPINJH_01171.
- H2O + (S)-lactaldehyde + NAD(1-) → 2 hydron + (S)-lactate + NADH(2-) in the cytosol. lactaldehyde dehydrogenase (EC 1.2.1.22), encoded by AMNPINJH_02496.
- NAD(1-) + D-glucitol 6-phosphate(2-) ⇌ beta-D-fructofuranose 6-phosphate(2-) + hydron + NADH(2-) in the cytosol. sorbitol-6-phosphate dehydrogenase (EC 1.1.1.140), encoded by AMNPINJH_01155.
- alpha-D-mannose 6-phosphate(2-) ⇌ beta-D-fructofuranose 6-phosphate(2-) in the cytosol. mannose-6-phosphate isomerase (EC 5.3.1.8), encoded by AMNPINJH_02273.
- D-mannitol 1-phosphate(2-) + NAD(1-) ⇌ beta-D-fructofuranose 6-phosphate(2-) + hydron + NADH(2-) in the cytosol. mannitol-1-phosphate 5-dehydrogenase (EC 1.1.1.17), encoded by AMNPINJH_00188.
- beta-D-fructofuranose 6-phosphate(2-) + H2O → beta-D-fructofuranose + phosphate in the cytosol. D-fructose 6-phosphate phosphatase, encoded by AMNPINJH_03081 or AMNPINJH_00087 or AMNPINJH_01171 or AMNPINJH_01515 or AMNPINJH_04547.
- D-glucopyranose ⇌ beta-D-fructofuranose in the cytosol. xylose isomerase (EC 5.3.1.5), encoded by AMNPINJH_00224.
- ATP(4-) + beta-D-fructofuranose → ADP(3-) + beta-D-fructofuranose 6-phosphate(2-) + hydron in the cytosol. hexokinase (D-fructose:ATP) (EC 2.7.1.1, 2.7.1.4), encoded by AMNPINJH_03586.
- D-psicose 6-phosphate(2-) ⇌ beta-D-fructofuranose 6-phosphate(2-) in the cytosol. Allulose 6-phosphate epimerase (EC 5.1.3, 5.1.3.-), encoded by AMNPINJH_04272.
- galactitol 1-phosphate(2-) + NAD(1-) ⇌ hydron + NADH(2-) + D-tagatopyranose 1-phosphate(2-) in the cytosol. Galactitol-1-phosphate dehydrogenase (EC 1.1.1.251, 1.1.1.), encoded by AMNPINJH_01723.
- D-mannonate + NAD(1-) ⇌ D-fructofuranuronate + hydron + NADH(2-) in the cytosol. Mannonate oxidoreductase (EC 1.1.1.57), encoded by AMNPINJH_02354.
- D-glucopyranuronate ⇌ D-fructofuranuronate in the cytosol. glucuronate isomerase (D-glucuronate) (EC 5.3.1.12), encoded by AMNPINJH_00720.
- D-altronate + NAD(1-) ⇌ hydron + NADH(2-) + D-tagaturonate in the cytosol. tagaturonate reductase (EC 1.1.1.58), encoded by AMNPINJH_02376.
- 2-dehydro-L-idonate + hydron + NADH(2-) → L-idonate + NAD(1-) in the cytosol. 2-dehydro-L-gulonate reductase (NADH), encoded by AMNPINJH_00238.
- 5-dehydro-D-gluconate + hydron + NADH(2-) ⇌ L-idonate + NAD(1-) in the cytosol. L-idonate 5-dehydrogenase (EC 1.1.1.264, 1.1.1.366), encoded by GAP.
- 3-(cis-5,6-dihydroxycyclohexa-1,3-dienyl)propanoate + NAD(1-) → 3-(2,3-dihydroxyphenyl)propanoate + hydron + NADH(2-) in the cytosol. 2,3-dihydroxyphenylpropionate dehydrogenase (EC 1.3.1.87), encoded by AMNPINJH_01279.
- 3-(2,3-dihydroxyphenyl)propanoate + dioxygen → hydron + 2-hydroxy-6-oxonona-2,4-dienedioate in the cytosol. 2,3-dihydroxypheylpropionate 1,2-dioxygenase (EC 1.13.11.16), encoded by AMNPINJH_03626.
- 2,5-didehydro-D-gluconate + hydron + NADPH(4-) → 5-dehydro-D-gluconate + NADP(3-) in the cytosol. 2,5-diketo-D-gluconate reductase (NADPH) (EC 1.1.1, 1.1.1.215), encoded by AMNPINJH_00238.
- D-gluconate + NAD(1-) ⇌ 5-dehydro-D-gluconate + hydron + NADH(2-) in the cytosol. 5-keto-D-gluconate 5-reductase, encoded by AMNPINJH_01013.
- 5-dehydro-D-gluconate + hydron + NADPH(4-) → L-idonate + NADP(3-) in the cytosol. L-indonate 5-dehydrogenase (NADP) (EC 1.1.1.264), encoded by GAP.
- acetaldehyde + H2O + NADP(3-) → acetate + 2 hydron + NADPH(4-) in the cytosol. aldehyde dehydrogenase (acetaldehyde, NADP) (EC 1.2.1.-, 1.2.1.4, 1.2.1.5), encoded by AMNPINJH_00200 or AMNPINJH_00803 or AMNPINJH_00809 or AMNPINJH_03483 or AMNPINJH_04077.
- 2-dehydro-L-idonate + hydron + NADPH(4-) → L-idonate + NADP(3-) in the cytosol. 2-dehydro-L-gulonate reductase (NADPH), encoded by AMNPINJH_00238.
- gamma-glutamyl-gamma-aminobutyraldehyde + H2O + NADP(3-) ⇌ 4-(L-gamma-glutamylamino)butanoate + 2 hydron + NADPH(4-) in the cytosol. gamma-glutamyl-gamma aminobutyric acid dehydrogenase (EC 1.2.1.-), encoded by AMNPINJH_02561.
- 4-(L-gamma-glutamylamino)butanoate + H2O → gamma-aminobutyric acid + L-glutamate(1-) in the cytosol. gamma-glutamyl-gamma-aminobutyric acid hydrolase (EC 3.5.1.94), encoded by AMNPINJH_02563.
- ATP(4-) + L-glutamate(1-) + 1,4-butanediammonium → ADP(3-) + gamma-L-glutamylputrescinium(1+) + hydron + phosphate in the cytosol. gamma glutamyl putrescine synthase (EC 6.3.1.11), encoded by AMNPINJH_02564.
- gamma-L-glutamylputrescinium(1+) + H2O + dioxygen → gamma-glutamyl-gamma-aminobutyraldehyde + hydrogen peroxide + ammonium in the cytosol. gamma glutamyl putrescine oxidase, encoded by AMNPINJH_02560.
- hydron + 3-hydroxypyruvate + NADPH(4-) → D-glycerate + NADP(3-) in the cytosol. Hydroxypyruvate reductase (NADPH) (EC 1.1.1, 1.1.1.79, 1.1.1.81), encoded by AMNPINJH_02861 or AMNPINJH_00238.
- H2O + NADP(3-) + propanal → 2 hydron + NADPH(4-) + propionate in the cytosol. aldehyde dehydrogenase (propanal, NADP), encoded by AMNPINJH_00200 or AMNPINJH_04077 or AMNPINJH_00803.
- 3-dehydro-L-gulonate 6-phosphate + hydron → CO2 + L-xylulose 5-phosphate(2-) in the cytosol. 3-keto-L-gulonate 6-phosphate decarboxylase (EC 4.1.1.85), encoded by AMNPINJH_04149 or AMNPINJH_00208.
- L-xylulose 5-phosphate(2-) → L-ribulose 5-phosphate(2-) in the cytosol. L-xylulose 5-phosphate 3-epimerase (EC 5.-.-.-, 5.1.3.22), encoded by AMNPINJH_04148 or AMNPINJH_00207.
- L-ribulose 5-phosphate(2-) ⇌ D-xylulose 5-phosphate(2-) in the cytosol. L-ribulose-phosphate 4-epimerase (EC 5.1.3.4), encoded by AMNPINJH_03894 or AMNPINJH_04147 or AMNPINJH_00206.
- 2,3-diketogulonate + hydron + NADH(2-) → 3-dehydro-L-gulonate + NAD(1-) in the cytosol. 2,3 dioxo-L-gulonate reductase (EC 1.1.1.130), encoded by AMNPINJH_00214.
- 3-dehydro-L-gulonate + ATP(4-) → 3-dehydro-L-gulonate 6-phosphate + ADP(3-) + hydron in the cytosol. 3-keto-L-gulonate kinase (EC 2.7.1.53), encoded by AMNPINJH_00209.
- 2,5-didehydro-D-gluconate + hydron + NADPH(4-) → 2-dehydro-L-idonate + NADP(3-) in the cytosol. 2,5-diketo-D-gluconate reductase, encoded by AMNPINJH_00802 or AMNPINJH_03741.
- 2-dehydro-L-idonate + hydron + NADH(2-) → D-gluconate + NAD(1-) in the cytosol. 2-Dehydro-L-gulonate reductase to gluconate (NADH), encoded by AMNPINJH_00238.
- NAD(1-) + (-)-ureidoglycolate → hydron + NADH(2-) + oxalurate in the cytosol. ureidoglycolate dehydrogenase (EC 1.1.1.154, 1.1.1.350), encoded by AMNPINJH_03461.
- 3-(3-hydroxyphenyl)propanoate + hydron + NADH(2-) + dioxygen → 3-(2,3-dihydroxyphenyl)propanoate + H2O + NAD(1-) in the cytosol. 3-(3-hydroxy-phenyl)propionate hydroxylase (EC 1.14.13.127), encoded by AMNPINJH_03627.
- (R)-malate(2-) + NAD(1-) → CO2 + NADH(2-) + pyruvate in the cytosol. malate decarboxylating oxidoreductase (decarboxylating) (EC 1.1.1.83), encoded by AMNPINJH_02075.
- hydron + 3-hydroxypyruvate + NADH(2-) → D-glycerate + NAD(1-) in the cytosol. Hydroxypyruvate reductase (NADH) (EC 1.1.1.26, 1.1.1.29, 1.1.1.81), encoded by AMNPINJH_02861 or AMNPINJH_00238.
- L-galactonate + NAD(1-) → hydron + NADH(2-) + D-tagaturonate in the cytosol. L-galactonate oxidoreductase (EC 1.1.1.), encoded by AMNPINJH_04005.
- hydron + NADH(2-) + dioxygen + 3-phenylpropionate → 3-(cis-5,6-dihydroxycyclohexa-1,3-dienyl)propanoate + NAD(1-) in the cytosol. Phenylpropanoate Dioxygenase (EC 1.14.12.19), encoded by AMNPINJH_01278 and AMNPINJH_01282 and AMNPINJH_01280 and AMNPINJH_01281.
- Cholate c + NAD(1-) → 3alpha,12alpha-dihydroxy-7-oxo-5beta-cholanate + hydron + NADH(2-) in the cytosol. 7-?-hydroxysteroid dehydrogenase, encoded by AMNPINJH_02266.
- trans-3-coumarate + hydron + NADH(2-) + dioxygen → trans-caffeate + H2O + NAD(1-) in the cytosol. 3-hydroxycinnamate hydroxylase (EC 1.14.13.127), encoded by AMNPINJH_03627.
- 3-hydroxypropanal + H2O + NAD(1-) → 3-hydroxypropionate + 2 hydron + NADH(2-) in the cytosol. 3-Hydroxypropanal Dehydrogenase, encoded by AMNPINJH_02561.
- hydron + (S)-methylmalonyl-CoA(5-) → CO2 + propionyl-CoA(4-) in the cytosol. Methylmalonyl-CoA decarboxylase (EC 4.1.1.41, 4.1.1.9), encoded by AMNPINJH_00917.
- propionyl-CoA(4-) + succinate(2-) → propionate + succinyl-CoA(5-) in the cytosol. Propanoyl-CoA: succinate CoA-transferase (EC 2.8.3.1), encoded by AMNPINJH_00916.
- ATP(4-) + coenzyme A(4-) + propionate → ADP(3-) + phosphate + propionyl-CoA(4-) in the cytosol. acetate-CoA ligase (ADP-forming) (EC 6.2.1.13), encoded by AMNPINJH_04290 or AMNPINJH_03639.
- phosphate + propionyl-CoA(4-) → coenzyme A(4-) + propanoyl phosphate(2-) in the cytosol. Phosphate acetyltransferase (EC 2.3.1.222, 2.3.1.8), encoded by AMNPINJH_01511.
- acetyl-CoA(4-) + maltose ⇌ 1-O-acetylmaltose + coenzyme A(4-) in the cytosol. maltose O-acetyltransferase (EC 2.3.1.79), encoded by AMNPINJH_03519.
- acetyl-CoA(4-) + D-glucopyranose ⇌ 6-O-acetyl-beta-D-glucose + coenzyme A(4-) in the cytosol. D-glucose O-acetyltransferase (EC 2.3.1.79), encoded by AMNPINJH_03519.
- 2-oxobutanoate + coenzyme A(4-) → formate + propionyl-CoA(4-) in the cytosol. 2-Oxobutanoate formate lyase (EC 2.3.1, 2.3.1.54), encoded by (AMNPINJH_02995 and AMNPINJH_02994 and AMNPINJH_01241) or (AMNPINJH_02995 and AMNPINJH_02994) or (AMNPINJH_02995 and AMNPINJH_00697).
- formyl-CoA(4-) + oxalate(2-) ⇌ formate + oxalyl-CoA(5-) in the cytosol. Formyl-CoA Transferase (EC 2.8.3.16), encoded by AMNPINJH_01448.
- hydron + oxalyl-CoA(5-) → CO2 + formyl-CoA(4-) in the cytosol. Oxalyl-CoA decarboxylase (EC 4.1.1.8), encoded by AMNPINJH_01449.
- H2O + oxaloacetate(2-) + propionyl-CoA(4-) → 2-methylcitrate(3-) + coenzyme A(4-) + hydron in the cytosol. 2-methylcitrate synthase (EC 2.3.3.5), encoded by AMNPINJH_03641.
- 2-methylcitrate(3-) → (Z)-but-2-ene-1,2,3-tricarboxylate + H2O in the cytosol. 2-methylcitrate dehydratase (EC 4.2.1.79), encoded by AMNPINJH_03640.
- (Z)-but-2-ene-1,2,3-tricarboxylate + H2O ⇌ (2S,3R)-3-hydroxybutane-1,2,3-tricarboxylate in the cytosol. 2-methylisocitrate dehydratase (EC 4.2.1.99), encoded by AMNPINJH_03834.
- (2S,3R)-3-hydroxybutane-1,2,3-tricarboxylate ⇌ pyruvate + succinate(2-) in the cytosol. methylisocitrate lyase (EC 4.1.3.30), encoded by AMNPINJH_03643.
- 6-phosphonato-2-dehydro-3-deoxy-D-galactate(3-) ⇌ glyceraldehyde 3-phosphate(2-) + pyruvate in the cytosol. 2-dehydro-3-deoxy-6-phosphogalactonate aldolase (EC 4.1.2.21, 4.1.2.55), encoded by AMNPINJH_00091.
- glyceraldehyde 3-phosphate(2-) + H2O → D-glyceraldehyde + phosphate in the cytosol. Glyceraldehyde-3-phosphate phosphatase, encoded by AMNPINJH_02150.
- 2-dehydro-3-deoxy-L-rhamnonate ⇌ (S)-lactaldehyde + pyruvate in the cytosol. 2-keto-3-deoxy-L-rhamnonate aldolase, encoded by AMNPINJH_01567.
- hydron + (S)-lactaldehyde + NADPH(4-) → (S)-propane-1,2-diol + NADP(3-) in the cytosol. lacaldehyde reductase (S-propane-1,2-diol forming), encoded by GAP.
- 3-hydroxypropanal + hydron + NADPH(4-) ⇌ propane-1,3-diol + NADP(3-) in the cytosol. 1,3-propanediol dehydrogenase, encoded by AMNPINJH_00803.
- NADP(3-) + propionyl-CoA(4-) ⇌ hydron + NADPH(4-) + acryloyl-CoA(4-) in the cytosol. acrylyl-CoA reductase (EC 1.3.1.-, 1.3.1.84), encoded by AMNPINJH_00550.
- 2,5-didehydro-D-gluconate + hydron + NADH(2-) → 5-dehydro-D-gluconate + NAD(1-) in the cytosol. 2,5-diketo-D-gluconate reductase (NADH), encoded by AMNPINJH_00238.
- 5-dehydro-D-gluconate + hydron + NADPH(4-) → D-gluconate + NADP(3-) in the cytosol. 5-dehydro-D-gluconate reductase (EC 1.1.1, 1.1.1.69), encoded by GAP.
- 2-oxepin-2(3H)-ylideneacetyl-CoA(4-) + 2 H2O + NADP(3-) → 3-oxo-5,6-dehydrosuberyl-CoA(5-) + 2 hydron + NADPH(4-) in the cytosol. oxepin-CoA hydrolase/ 3-oxo-5,6-dehydrosuberyl-CoA semialdehyde dehydrogenase (NADP+), encoded by GAP.
- 3-oxo-5,6-dehydrosuberyl-CoA(5-) + coenzyme A(4-) → 2,3-didehydroadipoyl-CoA(5-) + acetyl-CoA(4-) in the cytosol. 3-oxo-5,6-dehydrosuberyl-CoA thiolase (EC 2.3.1.223), encoded by GAP.
- 2,3-didehydroadipoyl-CoA(5-) + H2O ⇌ (3S)-hydroxyadipyl-CoA(5-) in the cytosol. 2,3-dehydroadipyl-CoA hydratase (EC 4.2.1.17), encoded by GAP.
- (3S)-hydroxyadipyl-CoA(5-) + NAD(1-) ⇌ hydron + NADH(2-) + 3-oxoadipyl-CoA(5-) in the cytosol. 3-hydroxyadipyl-CoA dehydrogenase (NAD+) (EC 1.1.1.157, 1.1.1.35), encoded by GAP.
- 2-dehydro-L-idonate + hydron + NADPH(4-) → D-gluconate + NADP(3-) in the cytosol. 2-Dehydro-L-gulonate reductase to gluconate (NADPH), encoded by AMNPINJH_00238.
- curcumin + hydron + NADPH(4-) → dihydrocurcumin + NADP(3-) in the cytosol. NADPH-dependent curcumin reductase, encoded by AMNPINJH_02460.
- dihydrocurcumin + hydron + NADPH(4-) → NADP(3-) + tetrahydrocurcumin in the cytosol. NADPH-dependent dihydrocurcumin reductase, encoded by AMNPINJH_02460.
- hydron + NADH(2-) + 3-sulfolactaldehyde(1-) → 3-sulfopropanediol(1-) + NAD(1-) in the cytosol. 3-sulfolactaldehyde reductase, encoded by AMNPINJH_04497.
- H2O + NAD(1-) + phenylacetaldehyde ⇌ 2 hydron + NADH(2-) + phenylacetate in the cytosol. aldehyde dehydrogenase (phenylacetaldehyde, NAD) (EC 1.2.1.39, 1.2.1.5), encoded by GAP.
- myo-inositol + dioxygen ⇌ D-glucopyranuronate + H2O + hydron in the cytosol. myo-Inositol:oxygen oxidoreductase (EC 1.13.99.1), encoded by AMNPINJH_00305.
- hydron + (R)-lactaldehyde + NADPH(4-) → (R)-propane-1,2-diol + NADP(3-) in the cytosol. Propane-1,2-diol:NADP+ 1-oxidoreductase (EC 1.1.1), encoded by GAP.
- hydron + NADPH(4-) + dioxygen + phenylacetyl-CoA(4-) → H2O + NADP(3-) + 2-(1,2-epoxy-1,2-dihydrophenyl)acetyl-CoA(4-) in the cytosol. ring 1,2-phenylacetyl-CoA epoxidase (NADPH), encoded by GAP.
- 2-(1,2-epoxy-1,2-dihydrophenyl)acetyl-CoA(4-) ⇌ 2-oxepin-2(3H)-ylideneacetyl-CoA(4-) in the cytosol. ring 1,2-epoxyphenylacetyl-CoA isomerase (oxepin-CoA forming), encoded by GAP.
- ATP(4-) + coenzyme A(4-) + phenylacetate → adenosine 5'-monophosphate(2-) + phenylacetyl-CoA(4-) + diphosphate(3-) in the cytosol. phenylacetate-CoA ligase (EC 6.2.1.30), encoded by GAP.
- H2O + phenylacetyl-CoA(4-) → coenzyme A(4-) + hydron + phenylacetate in the cytosol. phenylacetyl-CoA thioesterase, encoded by GAP.
- acetoacetate + acetyl-CoA(4-) → acetoacetyl-CoA(4-) + acetate in the cytosol. acetyl-CoA:acetoacetyl-CoA transferase (EC 2.8.3.8, 2.8.3.9), encoded by (AMNPINJH_01591 and AMNPINJH_01592) or AMNPINJH_02185.
- acetyl-CoA(4-) + hexanoate → acetate + hexanoyl-CoA(4-) in the cytosol. Acetyl-CoA:hexanoate-CoA transferase (EC 2.8.3.8), encoded by AMNPINJH_01591 and AMNPINJH_01592.
- 2-dehydro-3-deoxy-D-arabinonate ⇌ (Z)-1,2-ethenediol + pyruvate in the cytosol. 2-dehydro-3-deoxy-D-arabinonate Aldolase, encoded by GAP.
- succinyl-CoA(5-) → (S)-methylmalonyl-CoA(5-) in the cytosol. Methylmalonyl-CoA mutase, encoded by AMNPINJH_00920.
- aldehydo-D-galacturonate ⇌ D-tagaturonate in the cytosol. glucuronate isomerase (D-galacturonate) (EC 5.3.1.12), encoded by AMNPINJH_00720.
- H2O + 2-hydroxy-6-oxonona-2,4-dienedioate → hydron + 2-oxopent-4-enoate + succinate(2-) in the cytosol. 2-hydroxy-6-ketonona-2,4-dienedioic acid hydrolase (EC 3.7.1.14), encoded by AMNPINJH_03625.
- H2O + 2-oxopent-4-enoate → (S)-4-hydroxy-2-oxopentanoate in the cytosol. 2-oxopent-4-enoate hydratase (EC 4.2.1.80), encoded by AMNPINJH_03624.
- (S)-4-hydroxy-2-oxopentanoate → acetaldehyde + pyruvate in the cytosol. 4-hydroxy-2-oxopentanoate aldolase (EC 4.1.2, 4.1.2.n4, 4.1.3.39), encoded by AMNPINJH_03622.
- H2O + 2-hydroxy-6-oxonona-2,4,7-trienedioate → fumarate(2-) + hydron + 2-oxopent-4-enoate in the cytosol. 2-hydroxy-6-ketononotrienedioate hydrolase (EC 3.7.1.14), encoded by AMNPINJH_03625.
- H2O + alpha,alpha-trehalose 6-phosphate(2-) → D-glucopyranose 6-phosphate(2-) + D-glucopyranose in the cytosol. trehalose-6-phosphate hydrolase (EC 3.2.1.122, 3.2.1.93), encoded by AMNPINJH_04101.
- fructoselysine 6-phosphate(1-) + H2O ⇌ D-glucopyranose 6-phosphate(2-) + L-lysinium(1+) in the cytosol. Fructoselysine phosphate deglycase, encoded by AMNPINJH_00422.
- H2O + alpha,alpha-trehalose 6-phosphate(2-) → phosphate + alpha,alpha-trehalose in the cytosol. trehalose-phosphatase (EC 3.1.3.12), encoded by AMNPINJH_01973.
- H2O + alpha,alpha-trehalose → 2 D-glucopyranose in the cytosol. alpha,alpha-trehalase (EC 3.2.1.28), encoded by AMNPINJH_00275.
- UDP-alpha-D-glucose(2-) ⇌ UDP-alpha-D-galactose(2-) in the cytosol. UDPglucose 4-epimerase (EC 5.1.3.2), encoded by AMNPINJH_03218.
- ATP(4-) + D-mannopyranose → ADP(3-) + hydron + alpha-D-mannose 6-phosphate(2-) in the cytosol. hexokinase (D-mannose:ATP) (EC 2.7.1.1, 2.7.1.7), no gene assigned.
- H2O + alpha-D-mannose 6-phosphate(2-) → D-mannopyranose + phosphate in the cytosol. mannose 6-phosphate phosphatase, encoded by AMNPINJH_03081 or AMNPINJH_02150 or AMNPINJH_00087 or AMNPINJH_04547.
- alpha-D-mannose 1-phosphate(2-) ⇌ alpha-D-mannose 6-phosphate(2-) in the cytosol. phosphomannomutase (EC 5.4.2.8), encoded by GAP.
- ATP(4-) + L-ribulose → ADP(3-) + hydron + L-ribulose 5-phosphate(2-) in the cytosol. L-ribulokinase (L-ribulose) (EC 2.7.1.16), encoded by AMNPINJH_03892.
- 2-dehydro-3-deoxy-D-gluconate + ATP(4-) → 2-dehydro-3-deoxy-6-phosphonato-D-gluconate(3-) + ADP(3-) + hydron in the cytosol. 2-dehydro-3-deoxygluconokinase (EC 2.7.1.178, 2.7.1.45), encoded by AMNPINJH_00268.
- ATP(4-) + beta-D-fructofuranose 1-phosphate(2-) → ADP(3-) + beta-D-fructofuranose 1,6-bisphosphate(4-) + hydron in the cytosol. fructose-1-phosphate kinase (EC 2.7.1.56), encoded by AMNPINJH_01647.
- ATP(4-) + L-fuculose → ADP(3-) + L-fuculose 1-phosphate(2-) + hydron in the cytosol. L-fuculokinase (EC 2.7.1.51), encoded by AMNPINJH_01052.
- N-acetyl-D-mannosamine + ATP(4-) → N-acetyl-D-mannopyranosamine 6-phosphate(2-) + ADP(3-) + hydron in the cytosol. N-acetyl-D-mannosamine kinase (EC 2.7.1.60), encoded by AMNPINJH_00581.
- N-acetyl-D-mannopyranosamine 6-phosphate(2-) ⇌ N-acetyl-D-glucosamine 6-phosphate(2-) in the cytosol. N-acetylmannosamine 6-phosphate epimerase (EC 5.1.3.9), encoded by AMNPINJH_00580.
- N-acetyl-D-glucosamine 6-phosphate(2-) + H2O → acetate + alpha-D-glucosamine 6-phosphate(1-) in the cytosol. N-acetylglucosamine-6-phosphate deacetylase (EC 3.5.1.25), encoded by AMNPINJH_03305.
- alpha-D-glucosamine 6-phosphate(1-) + H2O → beta-D-fructofuranose 6-phosphate(2-) + ammonium in the cytosol. glucosamine-6-phosphate deaminase (EC 3.5.99.6), encoded by AMNPINJH_03304.
- 2-dehydro-3-deoxy-D-galactonate + ATP(4-) → 6-phosphonato-2-dehydro-3-deoxy-D-galactate(3-) + ADP(3-) + hydron in the cytosol. 2-dehydro-3-deoxygalactonokinase (EC 2.7.1.178, 2.7.1.58), encoded by AMNPINJH_00090.
- ATP(4-) + fructosyllysine(1+) → ADP(3-) + fructoselysine 6-phosphate(1-) + hydron in the cytosol. Fructoselysine Kinase, encoded by AMNPINJH_00420.
- ATP(4-) + alpha-D-ribose 1-phosphate(2-) → ADP(3-) + hydron + alpha-D-ribose 1,5-bisphosphate(4-) in the cytosol. ribose 1-phosphokinase, no gene assigned.
- ATP(4-) + alpha-D-ribose 1,5-bisphosphate(4-) → ADP(3-) + 5-O-phosphonato-alpha-D-ribofuranosyl diphosphate(5-) in the cytosol. ribose-1,5-bisphosphokinase (EC 2.7.4.23), encoded by AMNPINJH_04263.
- aldehydo-D-allose + ATP(4-) → ADP(3-) + D-allose 6-phosphate(2-) + hydron in the cytosol. Allose kinase (EC 2.7.1.55), encoded by AMNPINJH_04273.
- D-allose 6-phosphate(2-) ⇌ D-psicose 6-phosphate(2-) in the cytosol. Allose 6-phosphate isomerase (EC 5.3.1.6), encoded by AMNPINJH_04267.
- ATP(4-) + L-rhamnulose → ADP(3-) + hydron + L-rhamnulose 1-phosphate(2-) in the cytosol. rhamnulokinase (EC 2.7.1.5), encoded by AMNPINJH_04471.
- ATP(4-) + L-xylulose → ADP(3-) + hydron + L-xylulose 5-phosphate(2-) in the cytosol. L-xylulokinase (EC 2.7.1.53), encoded by AMNPINJH_03892 or AMNPINJH_00209.
- ATP(4-) + 6-deoxy-6-sulfo-D-fructofuranose(1-) → ADP(3-) + hydron + 6-deoxy-6-sulfo-D-fructofuranose 1-phosphate(3-) in the cytosol. 6-deoxy-6-sulfofructose kinase, encoded by AMNPINJH_04496.
- 6-deoxy-6-sulfo-D-fructofuranose 1-phosphate(3-) → glycerone phosphate(2-) + 3-sulfolactaldehyde(1-) in the cytosol. 6-deoxy-6-sulfofructose-1-phosphate aldolase, encoded by AMNPINJH_04498.
- ATP(4-) + methylphosphonate(1-) → adenine + alpha-D-ribose 1-methylphosphonate 5-triphosphate(5-) in the cytosol. ?-D-ribose 1-methylphosphonate 5-triphosphate synthase, encoded by AMNPINJH_04255.
- H2O + alpha-D-ribose 1-methylphosphonate 5-triphosphate(5-) → hydron + diphosphate(3-) + alpha-D-ribose 1-methylphosphonate 5-phosphate(3-) in the cytosol. RPnTP hydrolase, encoded by AMNPINJH_04262.
- alpha-D-ribose 1-methylphosphonate 5-phosphate(3-) → methane + 5-phosphonato-alpha-D-ribose cyclic-1,2-phosphate(3-) in the cytosol. carbon-phosphorous lyase, encoded by AMNPINJH_04259.
- H2O + 5-phosphonato-alpha-D-ribose cyclic-1,2-phosphate(3-) → hydron + alpha-D-ribose 1,5-bisphosphate(4-) in the cytosol. 5-phospho-?-D-ribosyl 1,2-cyclic phosphate phosphodiesterase, encoded by AMNPINJH_04265.
- D-ribulose 5-phosphate(2-) ⇌ aldehydo-D-arabinose 5-phosphate(2-) in the cytosol. arabinose-5-phosphate isomerase (EC 5.3.1.13), encoded by AMNPINJH_00605 or AMNPINJH_01152.
- L-rhamnopyranose ⇌ L-rhamnulose in the cytosol. L-rhamnose isomerase (EC 5.3.1.14), encoded by AMNPINJH_04472.
- L-tartrate(2-) → H2O + oxaloacetate(2-) in the cytosol. L(+)-tartrate dehydratase (EC 4.2.1.32), encoded by AMNPINJH_00754 and AMNPINJH_00755.
- D-mannonate → 2-dehydro-3-deoxy-D-gluconate + H2O in the cytosol. D-mannonate hydrolyase (EC 4.2.1.8), encoded by AMNPINJH_04035.
- D-altronate → 2-dehydro-3-deoxy-D-gluconate + H2O in the cytosol. altronate hydrolase (EC 4.2.1.7), encoded by AMNPINJH_00721.
- H2O + lactose → alpha-D-galactose + D-glucopyranose in the cytosol. b-galactosidase (EC 3.2.1.108, 3.2.1.23), encoded by AMNPINJH_03630.
- D-xylopyranose ⇌ D-xylulose in the cytosol. xylose isomerase (EC 5.3.1.5), encoded by AMNPINJH_00224.
- 2-phosphonatoglycolate(3-) + H2O → glycolate + phosphate in the cytosol. Phosphoglycolate phosphatase (EC 3.1.3.18), encoded by AMNPINJH_00409.
- glycolate + ubiquinone-8 → glyoxylate + ubiquinol-8 in the cytosol. Glycolate oxidase, encoded by AMNPINJH_00841 and AMNPINJH_00842 and AMNPINJH_00843.
- glycolate + menaquinone-8 → glyoxylate + menaquinol-8 in the cytosol. Glycolate oxidase, encoded by AMNPINJH_00841 and AMNPINJH_00842 and AMNPINJH_00843.
- 2-demethylmenaquinone-8 + glycolate → 2-demethylmenaquinol-8 + glyoxylate in the cytosol. Glycolate oxidase, encoded by AMNPINJH_00841 and AMNPINJH_00842 and AMNPINJH_00843.
- adenosine + H2O → adenine + D-ribofuranose in the cytosol. adenosine hydrolase (EC 3.2.2.1, 3.2.2.7, 3.2.2.8), encoded by AMNPINJH_03925.
- aldehydo-L-arabinose ⇌ L-ribulose in the cytosol. L-arabinose isomerase (EC 5.3.1.4, 5.3.1.5), encoded by AMNPINJH_03893.
- alpha-L-fucose ⇌ L-fuculose in the cytosol. L-fucose isomerase (EC 5.3.1.3), encoded by AMNPINJH_01053.
- H2O + 2-O-(6-phospho-alpha-D-mannosyl)-D-glycerate → D-glycerate + alpha-D-mannose 6-phosphate(2-) in the cytosol. 2-O-alpha-mannosyl-6-phosphate-D-glycerate hydrolase (EC 3.2.1.170), encoded by AMNPINJH_03246.
- N-acetyl-beta-muramate 6-phosphate + H2O → N-acetyl-D-glucosamine 6-phosphate(2-) + (R)-lactate in the cytosol. N-acetylmuramate 6-phosphate hydrolase (EC 4.2.1.126), encoded by AMNPINJH_01390.
- cytidine + H2O → cytosine + D-ribofuranose in the cytosol. Cytidine hydrolase (EC 3.2.2.3, 3.2.2.8), encoded by AMNPINJH_01653 or AMNPINJH_03328 or AMNPINJH_03925.
- 2-oxoglutarate(2-) + dioxygen + taurine → ammonioacetaldehyde + CO2 + hydron + sulfite + succinate(2-) in the cytosol. Taurine dioxygenase (EC 1.14.11.17), encoded by AMNPINJH_03610.
- 2-deoxy-alpha-D-ribose 1-phosphate(2-) ⇌ 2-deoxy-D-ribofuranose 5-phosphate(2-) in the cytosol. phosphopentomutase 2 (deoxyribose) (EC 5.4.2.7), encoded by AMNPINJH_03977.
- 2-deoxy-D-ribofuranose 5-phosphate(2-) → acetaldehyde + glyceraldehyde 3-phosphate(2-) in the cytosol. deoxyribose-phosphate aldolase (EC 4.1.2.4), encoded by AMNPINJH_03979.
- N-acetyl-beta-neuraminate → N-acetyl-D-mannosamine + pyruvate in the cytosol. N-Acetylneuraminate lyase (EC 4.1.3.3), encoded by AMNPINJH_00578.
- D-glucarate(2-) → 5-dehydro-4-deoxy-D-glucarate(2-) + H2O in the cytosol. glucarate dehydratase (EC 4.2.1.40), encoded by AMNPINJH_01067 or AMNPINJH_01068.
- 5-dehydro-4-deoxy-D-glucarate(2-) → 2-hydroxy-3-oxopropanoate + pyruvate in the cytosol. 5-dehydro-4-deoxyglucarate aldolase (EC 4.1.2.20), encoded by AMNPINJH_00686.
- 3-hydroxypyruvate ⇌ 2-hydroxy-3-oxopropanoate in the cytosol. hydroxypyruvate isomerase (EC 5.3.1.22), encoded by AMNPINJH_03469.
- arbutin 6-phosphate(2-) + H2O → D-glucopyranose 6-phosphate(2-) + hydroquinone in the cytosol. Arbutin 6-phosphate glucohydrolase (EC 3.2.1.86), encoded by AMNPINJH_00935 or AMNPINJH_00061 or AMNPINJH_01144.
- 6 H2O + myo-inositol hexakisphosphate(12-) → myo-inositol + 6 phosphate in the periplasm. Phytase (periplasm), encoded by AMNPINJH_02915.
- H2O + alpha,alpha-trehalose → 2 D-glucopyranose in the periplasm. alpha,alpha-trehalase (periplasm) (EC 3.2.1.28), encoded by AMNPINJH_02715.
- L-lyxopyranose → L-xylulose in the cytosol. Lyxose isomerase (EC 5.3.1.-), encoded by AMNPINJH_04472.
- beta-D-galactose → alpha-D-galactose in the periplasm. aldose-1-epimerase (EC 5.1.3.3), encoded by AMNPINJH_03221.
- H2O + UDP-alpha-D-galactose(2-) → alpha-D-galactose 1-phosphate(2-) + 2 hydron + uridine 5'-monophosphate(2-) in the periplasm. UDPgalactose pyrophosphohydrolase (EC 3.6.1.45), encoded by AMNPINJH_03498.
- alpha-D-galactose 1-phosphate(2-) + H2O → alpha-D-galactose + phosphate in the periplasm. D-galactose 1-phosphatase (EC 3.1.3.94), encoded by AMNPINJH_02894.
- H2O + UDP-N-acetyl-alpha-D-glucosamine(2-) → N-acetyl-alpha-D-glucosamine 1-phosphate(2-) + 2 hydron + uridine 5'-monophosphate(2-) in the periplasm. UDP-N-acetyl-D-glucosamine pyrophosphohydrolase (periplasm) (EC 3.6.1.45), encoded by AMNPINJH_03498.
- N-acetyl-alpha-D-glucosamine 1-phosphate(2-) + H2O → N-acetyl-D-glucosamine + phosphate in the periplasm. N-acetyl-D-glucosamine 1-phosphatase (periplasm) (EC 3.1.3.10), no gene assigned.
- H2O + UDP-N-acetyl-alpha-D-galactosamine(2-) → N-acetyl-alpha-D-galactosamine 1-phosphate(2-) + 2 hydron + uridine 5'-monophosphate(2-) in the periplasm. UDP-N-acetyl-D-galactosamine pyrophosphohydrolase (periplasm) (EC 3.6.1.45), encoded by AMNPINJH_03498.
- N-acetyl-alpha-D-galactosamine 1-phosphate(2-) + H2O → N-acetyl-alpha-D-galactosamine + phosphate in the periplasm. N-acetyl-D-galactosamine 1-phosphatase (periplasm) (EC 3.1.3.10), no gene assigned.
- H2O + UDP-alpha-D-glucuronate(3-) → 1-phosphonato-alpha-D-glucuronate(3-) + 2 hydron + uridine 5'-monophosphate(2-) in the periplasm. UDP-D-glucuronate pyrophosphohydrolase (periplasm), encoded by AMNPINJH_03498.
- 1-phosphonato-alpha-D-glucuronate(3-) + H2O → D-glucopyranuronate + phosphate in the periplasm. Glucuronate 1-phosphate phosphatase (periplasm), no gene assigned.
- H2O + lactose → alpha-D-galactose + D-glucopyranose in the periplasm. b-galactosidase (EC 3.2.1.108, 3.2.1.23), encoded by AMNPINJH_01683.
- D-arabinopyranose ⇌ D-ribulose in the cytosol. L-fucose isomerase (EC 5.3.1.3), encoded by AMNPINJH_01053.
- H2O + D-ribofuranose 5-phosphate(2-) → phosphate + D-ribofuranose in the periplasm. ribose 5-phosphate phosphatase, encoded by AMNPINJH_04306 or AMNPINJH_03598.
- H2O + uridine → D-ribofuranose + uracil in the cytosol. Uridine hydrolase (EC 3.2.2.3), encoded by AMNPINJH_01653 or AMNPINJH_03328 or AMNPINJH_03925.
- galactarate(2-) → 5-dehydro-4-deoxy-D-glucarate(2-) + H2O in the cytosol. galactarate dehydratase (EC 4.2.1.42), encoded by AMNPINJH_00684.
- glycerol 2-phosphate(2-) + H2O → glycerol + phosphate in the periplasm. glycerol 2-phosphate phosphatase (periplasmic) (EC 3.1.3.19), encoded by AMNPINJH_04306 or AMNPINJH_03598.
- H2O + UDP-alpha-D-glucose(2-) → D-glucopyranose 1-phosphate(2-) + 2 hydron + uridine 5'-monophosphate(2-) in the periplasm. UDPglucose pyrophosphohydrolase (EC 3.6.1.45, 3.6.1.8, 3.6.1.9), encoded by AMNPINJH_03498.
- D-galactonate → 2-dehydro-3-deoxy-D-galactonate + H2O in the cytosol. galactonate dehydratase (EC 4.2.1.140, 4.2.1.6), encoded by AMNPINJH_00092.
- 2-deoxy-D-glucopyranose 6-phosphate(2-) + H2O → 2-deoxy-D-glucopyranose + phosphate in the cytosol. 2-deoxyglucose-6-phosphatase (EC 3.1.3.68), encoded by AMNPINJH_04547 or AMNPINJH_02150 or AMNPINJH_01515 or AMNPINJH_03532.
- 6-phosphonato-beta-D-glucosyl-(1->4)-D-glucose(2-) + H2O → D-glucopyranose 6-phosphate(2-) + D-glucopyranose in the cytosol. 6-phospho-beta-glucosidase, encoded by AMNPINJH_02143 or AMNPINJH_01144 or AMNPINJH_00061.
- D-tartrate(2-) → H2O + oxaloacetate(2-) in the cytosol. D(-)-tartrate dehydratase (EC 4.2.1.81), encoded by AMNPINJH_04232.
- psicosyllysine(1+) ⇌ fructosyllysine(1+) in the cytosol. fructoselysine 3-epimerase, encoded by AMNPINJH_00421.
- c-di-GMP(2-) + H2O → pGpG(3-) + hydron in the cytosol. cyclic bis(3->5')diguanylate phosphodiesterase, encoded by AMNPINJH_01318 or AMNPINJH_02417 or AMNPINJH_00269 or AMNPINJH_02576.
- 6-phosphonatooxy-D-gluconate + H2O → D-gluconate + phosphate in the cytosol. Phosphogluconate phosphatase, encoded by AMNPINJH_00070 or AMNPINJH_01171.
- glycerol 2-phosphate(2-) + H2O → glycerol + phosphate in the cytosol. glycerol-2-phosphate phosphatase (EC 3.1.3.19), encoded by AMNPINJH_01287.
- 2,2'-dithiodiethanol + 2 glutathionate(1-) → glutathione disulfide(2-) + 2 mercaptoethanol in the cytosol. 2-hydroxyethyldisulfide reductase, encoded by AMNPINJH_00824 or AMNPINJH_01506.
- D-5-phenylhydantoin + H2O → N-carbamoyl-D-phenylglycine in the cytosol. phenylhydantoinase, encoded by AMNPINJH_00967.
- diacetylchitobiose-6'-phosphate(2-) + H2O → acetate + N'-monoacetylchitobiose-6'-phosphate(1-) in the cytosol. chito-oligosaccharide mono-deacetylase, encoded by AMNPINJH_02144.
- H2O + N'-monoacetylchitobiose-6'-phosphate(1-) → N-acetyl-D-glucosamine 6-phosphate(2-) + 2-ammonio-2-deoxy-D-glucopyranose in the cytosol. monoacetylchitobiose-6-phosphate hydrolase, encoded by AMNPINJH_02143.
- D-erythrose 4-phosphate(2-) + H2O → D-erythrose + phosphate in the cytosol. erythrose-4-phosphate phosphatase, encoded by AMNPINJH_03081 or AMNPINJH_01515 or AMNPINJH_01171 or AMNPINJH_04547 or AMNPINJH_02150.
- H2O + D-ribulose 5-phosphate(2-) → phosphate + D-ribulose in the cytosol. Ribulose-5-Phosphate Phosphatase, encoded by AMNPINJH_01515.
- 3-phosphonatooxypyruvate(3-) + H2O → 3-hydroxypyruvate + phosphate in the cytosol. 3-phosphohydroxypyruvate phosphatase, encoded by AMNPINJH_02061.
- L-rhamnonate ⇌ H2O + 2-dehydro-3-deoxy-L-rhamnonate in the cytosol. L-rhamnonate dehydratase, encoded by AMNPINJH_01565.
- beta-D-fructofuranose 1-phosphate(2-) + H2O → beta-D-fructofuranose + phosphate in the cytosol. D-fructose 1-phosphate phosphatase, encoded by AMNPINJH_01171 or AMNPINJH_01515 or AMNPINJH_03081 or AMNPINJH_00087.
- D-xylonate ⇌ 2-dehydro-3-deoxy-D-arabinonate + H2O in the cytosol. D-xylonate dehydratase, encoded by GAP.
- 3,4-dihydroxyphenylacetyl-CoA(4-) + H2O → (3,4-dihydroxyphenyl)acetate + coenzyme A(4-) + hydron in the cytosol. hydroxyphenylacetyl-CoA thioesterase, encoded by GAP.
- H2O + 3-(alpha-D-6-sulfoquinovosyl)-sn-glycerol(1-) → glycerol + 6-sulfo-alpha-D-quinovose(1-) in the cytosol. sulfoquinovosidase, encoded by GAP.
- 6-sulfo-alpha-D-quinovose(1-) → 6-deoxy-6-sulfo-D-fructofuranose(1-) in the cytosol. sulfoquinovose isomerase, encoded by AMNPINJH_04499.